Reactions with no subsystem in Salmonella enterica subsp. enterica serovar Paratyphi B (part 4 of 8)
Subsystem of Path2Models BMID000000140408, a genome-scale metabolic model of Salmonella enterica subsp. enterica serovar Paratyphi B. It holds 957 reactions and 667 genes.

- ribose-1-arsenate + 2 dihydrolipoate <=> D-ribose + arsenite + 2 lipoate + protium(1+) in the intracellular. RXN-7002, encoded by GCXI-5585. PMID 10592180.
- arsenate + reduced glutaredoxin <=> arsenite + oxidized glutaredoxin + H2O in the intracellular. RXN-982 (EC 1.20.4.1), encoded by GCXI-5585. PMID 10592180.
- 2 glutathione + oxidized glutaredoxin <=> (2S,2'S)-5,5'-[disulfanediylbis({(2R)-3-[(carboxylatomethyl)amino]-3-oxopropane-1,2-diyl}imino)]bis(2-azaniumyl-5-oxopentanoate) + reduced glutaredoxin in the intracellular. PRODISULFREDUCT-A-RXN (EC 1.8.4.2), no gene assigned. PMID 10592180.
- H(+) + lipoate + ATP(3-) <=> 5'-O-({[5-(1,2-dithiolan-3-yl)pentanoyl]oxy}phosphinato)adenosine + PPI in the intracellular. RXN-8654 (EC 2.7.7.63), encoded by GCXI-5920. PMID 10592180.
- uridine + H2O <=> D-ribose + uracil in the intracellular. URIDINE-NUCLEOSIDASE-RXN (EC 3.2.2.3), no gene assigned. PMID 10592180.
- phosphate + DEOXYURIDINE <=> deoxyribose-1-phosphate + uracil in the intracellular. URA-PHOSPH-RXN, no gene assigned. PMID 10592180.
- phosphate + uridine <=> alpha-D-ribofuranose 1-phosphate + uracil in the intracellular. URPHOS-RXN (EC 2.4.2.3), encoded by GCXI-5091. PMID 10592180.
- 5-O-phosphono-alpha-D-ribofuranose 1-(trihydrogen diphosphate) + uracil <=> PPI + 5'-O-phosphonatouridine in the intracellular. URACIL-PRIBOSYLTRANS-RXN (EC 2.4.2.9), encoded by GCXI-624. PMID 10592180.
- H(+) + 2,6-dioxo-3-(5-O-phosphonato-beta-D-ribofuranosyl)-1,2,3,6-tetrahydropyrimidine-4-carboxylate <=> dioxidocarbon + 5'-O-phosphonatouridine in the intracellular. OROTPDECARB-RXN (EC 4.1.1.23), encoded by GCXI-1720. PMID 10592180.
- 3,8,13,17-tetramethyl-5,10,15,20,22,24-hexahydroporphyrin-2,7,12,18-tetrapropanoate + O2 + 2 H(+) <=> 3,3'-(8,13-diethynyl-3,7,12,17-tetramethyl-5,10,15,20,22,24-hexahydroporphyrin-2,18-diyl)dipropanoate + 2 dioxidocarbon + 2 H2O in the intracellular. RXN0-1461 (EC 1.3.3.3), no gene assigned. PMID 10592180.
- 2-oxoglutarate + [2-oxoglutarate dehydrogenase E2 protein] N6-(lipoyl)lysine + 2 H(+) <=> [2-oxoglutarate dehydrogenase E2 protein] N6-(S-succinyldihydrolipoyl)lysine + dioxidocarbon in the intracellular. 2OXOGLUTDECARB-RXN (EC 1.2.4.2), encoded by GCXI-2972. PMID 10592180.
- 2 H(+) + menaquinone + formate <=> menaquinol + H(+) + dioxidocarbon in the intracellular. FORMATEDEHYDROG-RXN (EC 1.1.5.6), encoded by GCXI-1906 or GCXI-5164. PMID 10592180.
- formate + quinone <=> dioxidocarbon + hydroquinone in the intracellular. RXN-11237 (EC 1.1.5.6), encoded by GCXI-1906. PMID 10592180.
- 6-O-phosphonato-D-gluconate + NAD(P)+ <=> 5-O-phosphonato-D-ribulose + dioxidocarbon + NAD(P)H in the intracellular. 6PGLUCONDEHYDROG-RXN (EC 1.1.1.44), encoded by GCXI-1128. PMID 10592180.
- hydrogencarbonate(1-) + H(+) <=> dioxidocarbon + H2O in the intracellular. RXN0-5224 (EC 4.2.1.1), encoded by GCXI-388. PMID 10592180.
- H(+) + oxaloacetate <=> pyruvate + dioxidocarbon in the intracellular. OXALODECARB-RXN (EC 4.1.1.3), encoded by GCXI-244 or GCXI-245 or GCXI-2930 or GCXI-2931 or GCXI-4346 or GCXI-4347. PMID 10592180.
- H(+) + L-aspartate <=> beta-alanine + dioxidocarbon in the intracellular. ASPDECARBOX-RXN (EC 4.1.1.11), encoded by GCXI-400. PMID 10592180.
- L-1-phosphatidylserine + H(+) <=> L-1-phosphatidyl-ethanolamine + dioxidocarbon in the intracellular. PHOSPHASERDECARB-RXN (EC 4.1.1.65), encoded by GCXI-5647. PMID 10592180.
- H(+) + 4-hydroxy-3-[(2E,6E,10E,14E,18E,22E,26E)-3,7,11,15,19,23,27,31-octamethyldotriaconta-2,6,10,14,18,22,26,30-octaen-1-yl]benzoic acid <=> 2-octaprenylphenol + dioxidocarbon in the intracellular. 3-OCTAPRENYL-4-OHBENZOATE-DECARBOX-RXN (EC 4.1.1.-), encoded by GCXI-792 or GCXI-5102. PMID 10592180.
- H(+) + L-ornithine <=> dioxidocarbon + butane-1,4-bis(aminium) in the intracellular. ORNDECARBOX-RXN (EC 4.1.1.17), encoded by GCXI-3011 or GCXI-4050. PMID 10592180.
- H(+) + [(3S)-3-azaniumyl-3-carboxylatopropyl](5'-deoxyadenosin-5'-yl)(methyl)sulfonium <=> dioxidocarbon + (3-azaniumylpropyl)(5'-deoxyadenosin-5'-yl)(methyl)sulfonium in the intracellular. SAMDECARB-RXN (EC 4.1.1.50), encoded by GCXI-382. PMID 10592180.
- H(+) + N-{N-[(2R)-2-hydroxy-3,3-dimethyl-4-phosphonatooxybutanoyl]-beta-alanyl}-L-cysteinate <=> pantetheine 4'-phosphate + dioxidocarbon in the intracellular. P-PANTOCYSDECARB-RXN (EC 4.1.1.36), no gene assigned. PMID 10592180.
- 3,3',3'',3'''-[3,8,13,17-tetrakis(carboxylatomethyl)-5,10,15,20,22,24-hexahydroporphyrin-2,7,12,18-tetrayl]tetrapropanoate + 4 H(+) <=> 3,8,13,17-tetramethyl-5,10,15,20,22,24-hexahydroporphyrin-2,7,12,18-tetrapropanoate + 4 dioxidocarbon in the intracellular. UROGENDECARBOX-RXN (EC 4.1.1.37), encoded by GCXI-5323. PMID 10592180.
- 5-amino-1-(5-phospho-D-ribosyl)imidazole + dioxidocarbon <=> H(+) + 5-amino-1-(5-phospho-D-ribosyl)imidazole-4-carboxylate in the intracellular. AIRCARBOXY-RXN (EC 4.1.1.21), encoded by GCXI-3201. PMID 10592180.
- ATP(3-) + 5-amino-1-(5-phospho-D-ribosyl)imidazole-4-carboxylate + L-aspartate <=> 2 H(+) + adenosine 5'-(trihydrogen diphosphate) + phosphate + (2S)-2-[5-amino-1-(5-phospho-beta-D-ribosyl)imidazole-4-carboxamido]succinate in the intracellular. SAICARSYN-RXN (EC 6.3.2.6), encoded by GCXI-639. PMID 10592180.
- butanoyl phosphate + adenosine 5'-(trihydrogen diphosphate) <=> 2-butanoate + ATP(3-) in the intracellular. BUTYRATE-KINASE-RXN (EC 2.7.2.7), no gene assigned. PMID 10592180.
- 3'-phosphonatoadenosine 5'-(3-{(3R)-4-[(3-{[2-(butanoylsulfanyl)ethyl]amino}-3-oxopropyl)amino]-3-hydroxy-2,2-dimethyl-4-oxobutyl} diphosphate) + acetate <=> 2-butanoate + 3'-phosphonatoadenosine 5'-(3-{(3R)-4-[(3-{[2-(acetylsulfanyl)ethyl]amino}-3-oxopropyl)amino]-3-hydroxy-2,2-dimethyl-4-oxobutyl} diphosphate) in the intracellular. R11-RXN (EC 2.8.3.8), encoded by GCXI-4056. PMID 10592180.
- 3'-phosphonatoadenosine 5'-(3-{(3R)-4-[(3-{[2-(acetylsulfanyl)ethyl]amino}-3-oxopropyl)amino]-3-hydroxy-2,2-dimethyl-4-oxobutyl} diphosphate) + Carboxybiotin-carboxyl-carrier protein <=> 3'-phosphonatoadenosine 5'-{3-[(3R)-4-{[3-({2-[(3-carboxylatoacetyl)sulfanyl]ethyl}amino)-3-oxopropyl]amino}-3-hydroxy-2,2-dimethyl-4-oxobutyl] diphosphate} + Holo-[carboxylase] in the intracellular. Acetyl-CoA:carbon-dioxide ligase (ADP-forming) (EC 6.4.1.2), encoded by spq:SPAB_00296 or spq:SPAB_00604 or spq:SPAB_04210 or spq:SPAB_04211. PMID 9847135.
- 3'-phosphonatoadenosine 5'-{3-[(3R)-4-{[3-({2-[(3-carboxylatoacetyl)sulfanyl]ethyl}amino)-3-oxopropyl]amino}-3-hydroxy-2,2-dimethyl-4-oxobutyl] diphosphate} + malonate decarboxylase (thiol form) <=> 3'-phosphonatoadenosine 5'-{3-[(3R)-3-hydroxy-2,2-dimethyl-4-oxo-4-({3-oxo-3-[(2-sulfanylethyl)amino]propyl}amino)butyl] diphosphate} + malonate decarboxylase (malonyl form) in the intracellular. RXN-9728 (EC 2.3.1.-), encoded by GCXI-2505. PMID 10592180.
- arachidoyl-CoA + malonyl-[acp] <=> 3'-phosphonatoadenosine 5'-{3-[(3R)-3-hydroxy-2,2-dimethyl-4-oxo-4-({3-oxo-3-[(2-sulfanylethyl)amino]propyl}amino)butyl] diphosphate} + 3-oxo-behenoyl-[acp] + dioxidocarbon in the intracellular. RXN1G-460 (EC 2.3.1.41), encoded by GCXI-2506. PMID 10592180.
- long-chain acyl-CoA + sn-glycerol 3-phosphate <=> 1-acyl-sn-glycerol-3-phosphate + 3'-phosphonatoadenosine 5'-{3-[(3R)-3-hydroxy-2,2-dimethyl-4-oxo-4-({3-oxo-3-[(2-sulfanylethyl)amino]propyl}amino)butyl] diphosphate} in the intracellular. RXN-1381 (EC 2.3.1.15), encoded by GCXI-4170 or GCXI-5384. PMID 10592180.
- long-chain acyl-CoA + 1-acyl-sn-glycerol-3-phosphate <=> 1,2-diacyl-sn-glycerol-3-phosphate + 3'-phosphonatoadenosine 5'-{3-[(3R)-3-hydroxy-2,2-dimethyl-4-oxo-4-({3-oxo-3-[(2-sulfanylethyl)amino]propyl}amino)butyl] diphosphate} in the intracellular. RXN-1623 (EC 2.3.1.51), no gene assigned. PMID 10592180.
- (2S)-2,4-diazaniumylbutanoate + 3'-phosphonatoadenosine 5'-(3-{(3R)-4-[(3-{[2-(acetylsulfanyl)ethyl]amino}-3-oxopropyl)amino]-3-hydroxy-2,2-dimethyl-4-oxobutyl} diphosphate) <=> H(+) + (2S)-4-(acetylamino)-2-aminobutanoic acid + 3'-phosphonatoadenosine 5'-{3-[(3R)-3-hydroxy-2,2-dimethyl-4-oxo-4-({3-oxo-3-[(2-sulfanylethyl)amino]propyl}amino)butyl] diphosphate} in the intracellular. R102-RXN (EC 2.3.1.178), no gene assigned. PMID 10592180.
- ribosomal protein-L-alanine + 3'-phosphonatoadenosine 5'-(3-{(3R)-4-[(3-{[2-(acetylsulfanyl)ethyl]amino}-3-oxopropyl)amino]-3-hydroxy-2,2-dimethyl-4-oxobutyl} diphosphate) <=> ribosomal protein-N-acetyl-L-alanine + 3'-phosphonatoadenosine 5'-{3-[(3R)-3-hydroxy-2,2-dimethyl-4-oxo-4-({3-oxo-3-[(2-sulfanylethyl)amino]propyl}amino)butyl] diphosphate} in the intracellular. 2.3.1.128-RXN, encoded by GCXI-2538. PMID 10592180.
- pyruvate + 3'-phosphonatoadenosine 5'-{3-[(3R)-3-hydroxy-2,2-dimethyl-4-oxo-4-({3-oxo-3-[(2-sulfanylethyl)amino]propyl}amino)butyl] diphosphate} <=> formate + 3'-phosphonatoadenosine 5'-(3-{(3R)-4-[(3-{[2-(acetylsulfanyl)ethyl]amino}-3-oxopropyl)amino]-3-hydroxy-2,2-dimethyl-4-oxobutyl} diphosphate) in the intracellular. PYRUVFORMLY-RXN (EC 2.3.1.54), encoded by GCXI-5264. PMID 10592180.
- 3'-phosphonatoadenosine 5'-{3-[(3R)-4-({3-[(2-{[(3S)-3-carboxylato-3-hydroxypropanoyl]sulfanyl}ethyl)amino]-3-oxopropyl}amino)-3-hydroxy-2,2-dimethyl-4-oxobutyl] diphosphate} <=> glyoxylate + 3'-phosphonatoadenosine 5'-(3-{(3R)-4-[(3-{[2-(acetylsulfanyl)ethyl]amino}-3-oxopropyl)amino]-3-hydroxy-2,2-dimethyl-4-oxobutyl} diphosphate) in the intracellular. MALYL-COA-LYASE-RXN (EC 4.1.3.24), no gene assigned. PMID 10592180.
- L-serine + 3'-phosphonatoadenosine 5'-(3-{(3R)-4-[(3-{[2-(acetylsulfanyl)ethyl]amino}-3-oxopropyl)amino]-3-hydroxy-2,2-dimethyl-4-oxobutyl} diphosphate) <=> O-acetyl-L-serine + 3'-phosphonatoadenosine 5'-{3-[(3R)-3-hydroxy-2,2-dimethyl-4-oxo-4-({3-oxo-3-[(2-sulfanylethyl)amino]propyl}amino)butyl] diphosphate} in the intracellular. SERINE-O-ACETTRAN-RXN (EC 2.3.1.30), encoded by GCXI-4763. PMID 10592180.
- 3-oxoacyl-CoA + 3'-phosphonatoadenosine 5'-{3-[(3R)-3-hydroxy-2,2-dimethyl-4-oxo-4-({3-oxo-3-[(2-sulfanylethyl)amino]propyl}amino)butyl] diphosphate} <=> 2,3,4-saturated fatty acyl CoA + 3'-phosphonatoadenosine 5'-(3-{(3R)-4-[(3-{[2-(acetylsulfanyl)ethyl]amino}-3-oxopropyl)amino]-3-hydroxy-2,2-dimethyl-4-oxobutyl} diphosphate) in the intracellular. KETOACYLCOATHIOL-RXN (EC 2.3.1.16), no gene assigned. PMID 10592180.
- thymidine 5'-[3-(4-azaniumyl-4,6-dideoxy-D-galactopyranosyl) diphosphate] + 3'-phosphonatoadenosine 5'-(3-{(3R)-4-[(3-{[2-(acetylsulfanyl)ethyl]amino}-3-oxopropyl)amino]-3-hydroxy-2,2-dimethyl-4-oxobutyl} diphosphate) <=> H(+) + dTDP-4-acetamido-4,6-dideoxy-D-galactose + 3'-phosphonatoadenosine 5'-{3-[(3R)-3-hydroxy-2,2-dimethyl-4-oxo-4-({3-oxo-3-[(2-sulfanylethyl)amino]propyl}amino)butyl] diphosphate} in the intracellular. TDPFUCACTRANS-RXN (EC 2.3.1.-), no gene assigned. PMID 10592180.
- 3'-phosphonatoadenosine 5'-(3-{(3R)-4-[(3-{[2-(acetylsulfanyl)ethyl]amino}-3-oxopropyl)amino]-3-hydroxy-2,2-dimethyl-4-oxobutyl} diphosphate) + 6,8-disulfanyloctanamide <=> 3'-phosphonatoadenosine 5'-{3-[(3R)-3-hydroxy-2,2-dimethyl-4-oxo-4-({3-oxo-3-[(2-sulfanylethyl)amino]propyl}amino)butyl] diphosphate} + S-[6-amino-6-oxo-1-(2-sulfanylethyl)hexyl] ethanethioate in the intracellular. DIHYDLIPACETRANS-RXN (EC 2.3.1.12), encoded by GCXI-368. PMID 10592180.
- H(+) + 3'-phosphonatoadenosine 5'-{3-[(3R)-4-{[3-({2-[(6-carboxylatohexanoyl)sulfanyl]ethyl}amino)-3-oxopropyl]amino}-3-hydroxy-2,2-dimethyl-4-oxobutyl] diphosphate} + L-alanine <=> dioxidocarbon + 3'-phosphonatoadenosine 5'-{3-[(3R)-3-hydroxy-2,2-dimethyl-4-oxo-4-({3-oxo-3-[(2-sulfanylethyl)amino]propyl}amino)butyl] diphosphate} + 8-azaniumyl-7-oxononanoate in the intracellular. 7KAPSYN-RXN (EC 2.3.1.47), encoded by GCXI-2899. PMID 10592180.
- 3'-phosphonatoadenosine 5'-(3-{(3R)-4-[(3-{[2-(acetylsulfanyl)ethyl]amino}-3-oxopropyl)amino]-3-hydroxy-2,2-dimethyl-4-oxobutyl} diphosphate) + [pyruvate dehydrogenase E2 protein] N6-(dihydrolipoyl)lysine <=> 3'-phosphonatoadenosine 5'-{3-[(3R)-3-hydroxy-2,2-dimethyl-4-oxo-4-({3-oxo-3-[(2-sulfanylethyl)amino]propyl}amino)butyl] diphosphate} + [pyruvate dehydrogenase E2 protein] N6-(S-acetyldihydrolipoyl)lysine in the intracellular. RXN0-1133 (EC 2.3.1.12), encoded by GCXI-368. PMID 10592180.
- 3'-phosphonatoadenosine 5'-(3-{(3R)-4-[(3-{[2-(acetylsulfanyl)ethyl]amino}-3-oxopropyl)amino]-3-hydroxy-2,2-dimethyl-4-oxobutyl} diphosphate) + holo-[acp] <=> 3'-phosphonatoadenosine 5'-{3-[(3R)-3-hydroxy-2,2-dimethyl-4-oxo-4-({3-oxo-3-[(2-sulfanylethyl)amino]propyl}amino)butyl] diphosphate} + acetyl-[acp] in the intracellular. ACP-S-ACETYLTRANSFER-RXN (EC 2.3.1.38), no gene assigned. PMID 10592180.
- malonyl-[acp] <=> acetyl-[acp] + dioxidocarbon in the intracellular. MALONYL-ACPDECARBOX-RXN (EC 2.3.1.-), no gene assigned. PMID 10592180.
- acetyl-[acp] + malonyl-[acp] <=> holo-[acp] + acetoacetyl-[acyl-carrier protein] + dioxidocarbon in the intracellular. 3-OXOACYL-ACP-SYNTH-BASE-RXN (EC 2.3.1.41), encoded by GCXI-769 or GCXI-2502 or GCXI-2506. PMID 10592180.
- (3R)-3-hydroxymyristoyl-[acp] + uridine 5'-[3-(acetamido-2-deoxy-alpha-D-glucopyranosyl) diphosphate] <=> UDP-3-O-(3-hydroxytetradecanoyl)-N-acetylglucosamine + holo-[acp] in the intracellular. UDPNACETYLGLUCOSAMACYLTRANS-RXN (EC 2.3.1.129), encoded by GCXI-470. PMID 10592180.
- octanoyl-[acyl-carrier protein] + non-lipoylated protein-lipoyl domain <=> octanoylated protein lipoyl-domain + holo-[acp] in the intracellular. RXN0-947 (EC 2.3.1.181), encoded by GCXI-3088. PMID 10592180.
- pimelyl-[acp] + L-alanine + H(+) <=> 8-azaniumyl-7-oxononanoate + dioxidocarbon + holo-[acp] in the intracellular. RXN-11484 (EC 2.3.1.47), encoded by GCXI-2899. PMID 10592180.
- glutaryl-[acp] methyl ester + malonyl-[acp] <=> 3-oxo-pimelyl-[acp] methyl ester + dioxidocarbon + holo-[acp] in the intracellular. RXN-11479 (EC 2.3.1.41), no gene assigned. PMID 10592180.
- myristoyl-[acp] + (KDO)2-(lauroyl)-lipid IVA <=> Kdo2-lipid A + holo-[acp] in the intracellular. MYRISTOYLACYLTRAN-RXN (EC 2.3.1.-), encoded by GCXI-1454. PMID 10592180.
- apo-[acp] + 3'-phosphonatoadenosine 5'-{3-[(3R)-3-hydroxy-2,2-dimethyl-4-oxo-4-({3-oxo-3-[(2-sulfanylethyl)amino]propyl}amino)butyl] diphosphate} <=> adenosine 3',5'-diphosphate + holo-[acp] in the intracellular. HOLO-ACP-SYNTH-RXN (EC 2.7.8.7), encoded by GCXI-526 or GCXI-4616. PMID 10592180.
- holo-[acp] + H2O <=> pantetheine 4'-phosphate + apo-[acp] in the intracellular. 3.1.4.14-RXN, encoded by GCXI-3355. PMID 10592180.
- H(+) + pantetheine 4'-phosphate + ATP(3-) <=> adenosine 5'-{3-[(3R)-3-hydroxy-2,2-dimethyl-4-oxo-4-({3-oxo-3-[(2-sulfanylethyl)amino]propyl}amino)butyl] diphosphate} + PPI in the intracellular. PANTEPADENYLYLTRAN-RXN (EC 2.7.7.3), encoded by GCXI-4791. PMID 10592180.
- cis-vaccenoyl-[acp] + H2O <=> cis-vaccenate + holo-[acp] + H(+) in the intracellular. RXN-9555 (EC 3.1.2.14), no gene assigned. PMID 10592180.
- lauroyl-[acyl-carrier protein] + H2O <=> holo-[acp] + dodecanoate + H(+) in the intracellular. 3.1.2.21-RXN, no gene assigned. PMID 10592180.
- cis-delta3-decenoyl-[acp] + malonyl-[acp] <=> 3-oxo-cis-delta5-dodecenoyl-[acp] + holo-[acp] + dioxidocarbon in the intracellular. RXN0-2141, encoded by GCXI-769. PMID 10592180.
- H(+) + 1-(2-carboxyphenylamino)-1-deoxy-D-ribulose 5-phosphate <=> (2R,3S)-2,3-dihydroxy-3-(1H-indol-3-yl)propyl phosphate + dioxidocarbon + H2O in the intracellular. IGPSYN-RXN (EC 4.1.1.48), no gene assigned. PMID 10592180.
- H(+) + L-arginine <=> dioxidocarbon + {amino[(4-azaniumylbutyl)amino]methylidene}azanium in the intracellular. ARGDECARBOX-RXN (EC 4.1.1.19), no gene assigned. PMID 10592180.
- H(+) + 2 glyoxylate <=> dioxidocarbon + 2-hydroxy-3-oxopropanoate in the intracellular. GLYOCARBOLIG-RXN (EC 4.1.1.47), encoded by GCXI-3217. PMID 10592180.
- H(+) + 3'-phosphonatoadenosine 5'-{3-[(3R)-4-({3-[(2-{[(2E)-4-carboxylatobut-2-enoyl]sulfanyl}ethyl)amino]-3-oxopropyl}amino)-3-hydroxy-2,2-dimethyl-4-oxobutyl] diphosphate} <=> dioxidocarbon + 3'-phosphonatoadenosine 5'-{3-[(3R)-4-({3-[(2-{[(2E)-but-2-enoyl]sulfanyl}ethyl)amino]-3-oxopropyl}amino)-3-hydroxy-2,2-dimethyl-4-oxobutyl] diphosphate} in the intracellular. GLUTACONYL-COA-DECARBOXYLASE-RXN (EC 4.1.1.70), no gene assigned. PMID 10592180.
- H(+) + (2R,6S)-2,6-diazaniumylheptanedioate <=> dioxidocarbon + L-lysine in the intracellular. DIAMINOPIMDECARB-RXN (EC 4.1.1.20), encoded by GCXI-3920. PMID 10592180.
- malonate decarboxylase (malonyl form) + H(+) <=> malonate decarboxylase (acetyl form) + dioxidocarbon in the intracellular. RXN-9730 (EC 4.1.1.87), no gene assigned. PMID 10592180.
- H(+) + pyruvate + D-glyceraldehyde 3-phosphate <=> 1-deoxy-D-xylulose 5-phosphate + dioxidocarbon in the intracellular. DXS-RXN (EC 2.2.1.7), encoded by GCXI-3332. PMID 10592180.
- H(+) + pyruvate + 2-oxobutanoate <=> 2-aceto-2-hydroxy-butanoate + dioxidocarbon in the intracellular. ACETOOHBUTSYN-RXN (EC 2.2.1.6), no gene assigned. PMID 10592180.
- H(+) + isochorismate + 2-oxoglutarate <=> (1R,2S,5S,6S)-2-(3-carboxylatopropanoyl)-5-[(1-carboxylatoethenyl)oxy]-6-hydroxycyclohex-3-ene-1-carboxylate + dioxidocarbon in the intracellular. 2.5.1.64-RXN (EC 2.2.1.9), encoded by GCXI-849. PMID 10592180.
- H(+) + 2 pyruvate <=> (S)-2-acetolactate + dioxidocarbon in the intracellular. ACETOLACTSYN-RXN (EC 2.2.1.6), encoded by GCXI-325 or GCXI-326 or GCXI-4884 or GCXI-4886 or GCXI-5013 or GCXI-5014. PMID 10592180.
- malonyl-CoA methyl ester + malonyl-[acp] <=> 3-oxo-glutaryl-[acp] methyl ester + dioxidocarbon + 3'-phosphonatoadenosine 5'-{3-[(3R)-3-hydroxy-2,2-dimethyl-4-oxo-4-({3-oxo-3-[(2-sulfanylethyl)amino]propyl}amino)butyl] diphosphate} in the intracellular. RXN-11474 (EC 2.3.1.180), no gene assigned. PMID 10592180.
- N,N'-bis(3-ammoniopropyl)butane-1,4-diaminium + 3'-phosphonatoadenosine 5'-(3-{(3R)-4-[(3-{[2-(acetylsulfanyl)ethyl]amino}-3-oxopropyl)amino]-3-hydroxy-2,2-dimethyl-4-oxobutyl} diphosphate) <=> H(+) + N-(3-acetamidopropyl)-N'-(3-azaniumylpropyl)butane-1,4-diaminium + 3'-phosphonatoadenosine 5'-{3-[(3R)-3-hydroxy-2,2-dimethyl-4-oxo-4-({3-oxo-3-[(2-sulfanylethyl)amino]propyl}amino)butyl] diphosphate} in the intracellular. RXN-9939 (EC 2.3.1.57), no gene assigned. PMID 10592180.
- 3'-phosphonatoadenosine 5'-(3-{(3R)-4-[(3-{[2-(butanoylsulfanyl)ethyl]amino}-3-oxopropyl)amino]-3-hydroxy-2,2-dimethyl-4-oxobutyl} diphosphate) + phosphate <=> butanoyl phosphate + 3'-phosphonatoadenosine 5'-{3-[(3R)-3-hydroxy-2,2-dimethyl-4-oxo-4-({3-oxo-3-[(2-sulfanylethyl)amino]propyl}amino)butyl] diphosphate} in the intracellular. PHOSPHATE-BUTYRYLTRANSFERASE-RXN (EC 2.3.1.19), no gene assigned. PMID 10592180.
- 2-oxobutanoate + 3'-phosphonatoadenosine 5'-{3-[(3R)-3-hydroxy-2,2-dimethyl-4-oxo-4-({3-oxo-3-[(2-sulfanylethyl)amino]propyl}amino)butyl] diphosphate} <=> 3'-phosphonatoadenosine 5'-(3-{(3R)-3-hydroxy-2,2-dimethyl-4-oxo-4-[(3-oxo-3-{[2-(propanoylsulfanyl)ethyl]amino}propyl)amino]butyl} diphosphate) + formate in the intracellular. KETOBUTFORMLY-RXN (EC 2.3.1.-), no gene assigned. PMID 10592180.
- 3'-phosphonatoadenosine 5'-{3-[(3R)-3-hydroxy-2,2-dimethyl-4-oxo-4-({3-oxo-3-[(2-sulfanylethyl)amino]propyl}amino)butyl] diphosphate} + propanoate + ATP(3-) <=> 3'-phosphonatoadenosine 5'-(3-{(3R)-3-hydroxy-2,2-dimethyl-4-oxo-4-[(3-oxo-3-{[2-(propanoylsulfanyl)ethyl]amino}propyl)amino]butyl} diphosphate) + PPI + 5'-O-phosphonatoadenosine in the intracellular. PROPIONATE--COA-LIGASE-RXN (EC 6.2.1.17), encoded by GCXI-3396. PMID 10592180.
- NH4(+) + L-aspartate + ATP(3-) <=> L-asparagine + PPI + 5'-O-phosphonatoadenosine + protium(1+) in the intracellular. ASNSYNA-RXN (EC 6.3.1.1), encoded by GCXI-4988. PMID 10592180.
- [tRNAIle2]-cytidine34 + L-lysine + ATP(3-) <=> [tRNAIle2]-2-lysidine34 + 5'-O-phosphonatoadenosine + PPI in the intracellular. RXN-1961 (EC 6.3.4.-), encoded by GCXI-479. PMID 10592180.
- O-ureidohomoserine + L-aspartate + ATP(3-) <=> H(+) + canavaninosuccinate + 5'-O-phosphonatoadenosine + PPI in the intracellular. RXN-10 (EC 6.3.4.5), encoded by GCXI-4270. PMID 10592180.
- L-aspartate + N(5)-carbamoyl-L-ornithine + ATP(3-) <=> H(+) + 2-{[{[(4S)-4-azaniumyl-4-carboxylatobutyl]amino}(iminiumyl)methyl]amino}butanedioate + PPI + 5'-O-phosphonatoadenosine in the intracellular. ARGSUCCINSYN-RXN (EC 6.3.4.5), encoded by GCXI-4270. PMID 10592180.
- NH4(+) + 5'-O-phosphonatoxanthosine + ATP(3-) <=> 2 H(+) + 5'-O-phosphonatoadenosine + PPI + 5'-O-phosphonatoguanosine in the intracellular. GMP-SYN-NH3-RXN (EC 6.3.4.1), encoded by GCXI-612. PMID 10592180.
- beta-alanine + (R)-pantoate + ATP(3-) <=> H(+) + (R)-pantothenic acid + PPI + 5'-O-phosphonatoadenosine in the intracellular. PANTOATE-BETA-ALANINE-LIG-RXN (EC 6.3.2.1), encoded by GCXI-401. PMID 10592180.
- ATP(3-) + deamido-NAD(+) + L-glutamine + H2O <=> H(+) + L-glutamate + 5'-O-phosphonatoadenosine + PPI + adenosine 5'-{3-[1-(3-carbamoylpyridinio)-1,4-anhydro-D-ribitol-5-yl] diphosphate} in the intracellular. NAD-SYNTH-GLN-RXN (EC 6.3.5.1), encoded by GCXI-2207. PMID 10592180.
- L-glutamine + L-aspartate + ATP(3-) + H2O <=> H(+) + L-glutamate + L-asparagine + PPI + 5'-O-phosphonatoadenosine in the intracellular. ASNSYNB-RXN (EC 6.3.5.4), encoded by GCXI-3037 or GCXI-4988. PMID 10592180.
- 5'-O-phosphonatoxanthosine + H2O + L-glutamine + ATP(3-) <=> 2 H(+) + L-glutamate + 5'-O-phosphonatoguanosine + PPI + 5'-O-phosphonatoadenosine in the intracellular. GMP-SYN-GLUT-RXN (EC 6.3.5.2), encoded by GCXI-612. PMID 10592180.
- 2,3,4-saturated fatty acid + 3'-phosphonatoadenosine 5'-{3-[(3R)-3-hydroxy-2,2-dimethyl-4-oxo-4-({3-oxo-3-[(2-sulfanylethyl)amino]propyl}amino)butyl] diphosphate} + ATP(3-) <=> 2,3,4-saturated fatty acyl CoA + PPI + 5'-O-phosphonatoadenosine in the intracellular. ACYLCOASYN-RXN (EC 6.2.1.3), encoded by GCXI-1574. PMID 10592180.
- fatty acid + 3'-phosphonatoadenosine 5'-{3-[(3R)-3-hydroxy-2,2-dimethyl-4-oxo-4-({3-oxo-3-[(2-sulfanylethyl)amino]propyl}amino)butyl] diphosphate} + ATP(3-) <=> long-chain acyl-CoA + PPI + 5'-O-phosphonatoadenosine in the intracellular. RXN-7904 (EC 6.2.1.3), encoded by GCXI-1574. PMID 10592180.
- 3'-phosphonatoadenosine 5'-{3-[(3R)-3-hydroxy-2,2-dimethyl-4-oxo-4-({3-oxo-3-[(2-sulfanylethyl)amino]propyl}amino)butyl] diphosphate} + pimelate + ATP(3-) <=> 3'-phosphonatoadenosine 5'-{3-[(3R)-4-{[3-({2-[(6-carboxylatohexanoyl)sulfanyl]ethyl}amino)-3-oxopropyl]amino}-3-hydroxy-2,2-dimethyl-4-oxobutyl] diphosphate} + PPI + 5'-O-phosphonatoadenosine in the intracellular. 6-CARBOXYHEXANOATE--COA-LIGASE-RXN (EC 6.2.1.14), no gene assigned. PMID 10592180.
- H(+) + tRNA(Asn) + L-asparagine + ATP(3-) <=> L-asparaginyl-tRNAasn + PPI + 5'-O-phosphonatoadenosine in the intracellular. ASPARAGINE--TRNA-LIGASE-RXN (EC 6.1.1.22), encoded by GCXI-2686. PMID 10592180.
- H(+) + tRNA(Gln) + L-glutamine + ATP(3-) <=> L-glutaminyl-tRNAgln + PPI + 5'-O-phosphonatoadenosine in the intracellular. GLUTAMINE--TRNA-LIGASE-RXN (EC 6.1.1.18), encoded by GCXI-3030. PMID 10592180.
- H(+) + tRNAsec + L-serine + ATP(3-) <=> L-seryl-tRNAsec + PPI + 5'-O-phosphonatoadenosine in the intracellular. RXN0-2161 (EC 6.1.1.11), no gene assigned. PMID 10592180.
- H(+) + tRNA(Leu) + (2S)-2-azaniumyl-4-methylpentanoate + ATP(3-) <=> L-leucyl-tRNAleu + PPI + 5'-O-phosphonatoadenosine in the intracellular. LEUCINE--TRNA-LIGASE-RXN (EC 6.1.1.4), encoded by GCXI-3073. PMID 10592180.
- tRNA(Ser) + L-serine + ATP(3-) <=> Ser-tRNA(Ser) + PPI + 5'-O-phosphonatoadenosine + protium(1+) in the intracellular. SERINE--TRNA-LIGASE-RXN (EC 6.1.1.11), encoded by GCXI-2733. PMID 10592180.
- H(+) + L-lysine + tRNA(Lys) + ATP(3-) <=> Lys-tRNA(Lys) + PPI + 5'-O-phosphonatoadenosine in the intracellular. LYSINE--TRNA-LIGASE-RXN (EC 6.1.1.6), encoded by GCXI-3955 or GCXI-5641. PMID 10592180.
- H(+) + L-tryptophan + tRNA(Trp) + ATP(3-) <=> 5'-O-phosphonatoadenosine + PPI + L-tryptophanyl-tRNAtrp in the intracellular. TRYPTOPHAN--TRNA-LIGASE-RXN (EC 6.1.1.2), encoded by GCXI-4499 or GCXI-5837. PMID 10592180.
- tRNA(Asp) + L-aspartate + ATP(3-) <=> Asp-tRNA(Asp) + PPI + 5'-O-phosphonatoadenosine in the intracellular. ASPARTATE--TRNA-LIGASE-RXN (EC 6.1.1.12), encoded by GCXI-1440. PMID 10592180.
- H(+) + tRNA(Ala) + L-alanine + ATP(3-) <=> L-alanyl-tRNAala + PPI + 5'-O-phosphonatoadenosine in the intracellular. ALANINE--TRNA-LIGASE-RXN (EC 6.1.1.7), encoded by GCXI-3684. PMID 10592180.
- H(+) + tRNA(Arg) + L-arginine + ATP(3-) <=> L-arginyl-tRNAarg + PPI + 5'-O-phosphonatoadenosine in the intracellular. ARGININE--TRNA-LIGASE-RXN (EC 6.1.1.19), encoded by GCXI-1430. PMID 10592180.
- tRNA(Thr) + L-threonine + ATP(3-) <=> Thr-tRNA(Thr) + PPI + 5'-O-phosphonatoadenosine + protium(1+) in the intracellular. THREONINE--TRNA-LIGASE-RXN (EC 6.1.1.3), encoded by GCXI-2181. PMID 10592180.
- H(+) + tRNA(Cys) + cysteine + ATP(3-) <=> Cys-tRNA(Cys) + PPI + 5'-O-phosphonatoadenosine in the intracellular. CYSTEINE--TRNA-LIGASE-RXN (EC 6.1.1.16), encoded by GCXI-3198. PMID 10592180.
- tRNA(Val) + (2S)-2-azaniumyl-3-methylbutanoate + ATP(3-) <=> Val-tRNA(Val) + PPI + 5'-O-phosphonatoadenosine + protium(1+) in the intracellular. VALINE--TRNA-LIGASE-RXN (EC 6.1.1.9), encoded by GCXI-5799. PMID 10592180.
- tRNA(Ile) + L-isoleucine + ATP(3-) <=> Ile-tRNA(Ile) + PPI + 5'-O-phosphonatoadenosine + protium(1+) in the intracellular. ISOLEUCINE--TRNA-LIGASE-RXN (EC 6.1.1.5), encoded by GCXI-234. PMID 10592180.
- H(+) + tRNA(Met) + L-methionine + ATP(3-) <=> L-methionyl-tRNAmet + PPI + 5'-O-phosphonatoadenosine in the intracellular. METHIONINE--TRNA-LIGASE-RXN (EC 6.1.1.10), encoded by GCXI-1043. PMID 10592180.
- tRNA(Pro) + L-proline + ATP(3-) <=> Pro-tRNA(Pro) + PPI + 5'-O-phosphonatoadenosine + protium(1+) in the intracellular. PROLINE--TRNA-LIGASE-RXN (EC 6.1.1.15), encoded by GCXI-486. PMID 10592180.
- tRNA(Gly) + aminoacetic acid + ATP(3-) <=> Gly-tRNA(Gly) + PPI + 5'-O-phosphonatoadenosine + protium(1+) in the intracellular. GLYCINE--TRNA-LIGASE-RXN (EC 6.1.1.14), encoded by GCXI-4705 or GCXI-4707. PMID 10592180.
- tRNA(Tyr) + L-tyrosine + ATP(3-) <=> Tyr-tRNA(Tyr) + PPI + 5'-O-phosphonatoadenosine + protium(1+) in the intracellular. TYROSINE--TRNA-LIGASE-RXN (EC 6.1.1.1), encoded by GCXI-2048. PMID 10592180.
- tRNA(Glu) + L-glutamate + ATP(3-) <=> Glu-tRNA(Glu) + PPI + 5'-O-phosphonatoadenosine in the intracellular. GLURS-RXN (EC 6.1.1.17), encoded by GCXI-720. PMID 10592180.
- tRNA(His) + L-histidine + ATP(3-) <=> His-tRNA(His) + PPI + 5'-O-phosphonatoadenosine + protium(1+) in the intracellular. HISTIDINE--TRNA-LIGASE-RXN (EC 6.1.1.21), encoded by GCXI-596. PMID 10592180.
- tRNA(Phe) + PHENYLALANINE + ATP(3-) <=> Phe-tRNA(Phe) + PPI + 5'-O-phosphonatoadenosine + protium(1+) in the intracellular. PHENYLALANINE--TRNA-LIGASE-RXN (EC 6.1.1.20), encoded by GCXI-2175 or GCXI-2176. PMID 10592180.
- diphosphate + D-fructose 6-phosphate <=> phosphate + D-fructose 1,6-bis(dihydrogen phosphate) + protium(1+) in the intracellular. diphosphate:D-fructose-6-phosphate 1-phosphotransferase (EC 2.7.1.90), encoded by spq:SPAB_02014 or spq:SPAB_05034 or spq:SPAB_05060 or spq:SPAB_05556. PMID 9847135.
- D-fructose 1,6-bis(dihydrogen phosphate) <=> 3-hydroxy-2-oxopropyl phosphate + D-glyceraldehyde 3-phosphate in the intracellular. F16ALDOLASE-RXN (EC 4.1.2.13), encoded by GCXI-871 or GCXI-1059 or GCXI-3797 or GCXI-3994 or GCXI-4865 or GCXI-5148 or GCXI-5219. PMID 10592180.
- 2-deoxy-D-ribose-5-phosphate <=> acetaldehyde + D-glyceraldehyde 3-phosphate in the intracellular. DEOXYRIBOSE-P-ALD-RXN (EC 4.1.2.4), encoded by GCXI-5913. PMID 10592180.
- 7,8-dihydroneopterin 3'-triphosphate + H2O <=> 6-carboxy-5,6,7,8-tetrahydropterin + triphosphoric acid + H(+) + acetaldehyde in the intracellular. RXN0-5507 (EC 4.1.2.-), no gene assigned. PMID 10592180.
- H2O + hydrogen (2-oxoethyl)phosphonate <=> H(+) + phosphate + acetaldehyde in the intracellular. PHOSPHONOACETALDEHYDE-HYDROLASE-RXN (EC 3.11.1.1), encoded by GCXI-3321. PMID 10592180.
- D-tagatofuranose 1,6-bis(phosphate) <=> 3-hydroxy-2-oxopropyl phosphate + D-glyceraldehyde 3-phosphate in the intracellular. TAGAALDOL-RXN (EC 4.1.2.40), encoded by GCXI-4231. PMID 10592180.
- 3-deoxy-6-O-phosphonato-D-erythro-hex-2-ulosonate <=> D-glyceraldehyde 3-phosphate + pyruvate in the intracellular. KDPGALDOL-RXN (EC 4.1.2.14), no gene assigned. PMID 10592180.
- 3-deoxy-6-O-phosphonato-D-threo-hex-2-ulosonate <=> D-glyceraldehyde 3-phosphate + pyruvate in the intracellular. DEHYDDEOXPHOSGALACT-ALDOL-RXN (EC 4.1.2.21), encoded by GCXI-4933. PMID 10592180.
- (2R,3S)-2,3-dihydroxy-3-(1H-indol-3-yl)propyl phosphate <=> 1H-indole + D-glyceraldehyde 3-phosphate in the intracellular. RXN0-2381 (EC 4.1.2.8), encoded by GCXI-1694. PMID 10592180.